Gut microbiome atlas model msp_0200: Drug metabolism - other enzymes
Organism: Anaerostipes caccae (metagenomic species pangenome msp_0200)
11 reactions.
The model file names no subsystems; reactions are grouped by the subsystem or pathway that their identifiers have in BiGG, VMH, KEGG or MetaCyc, so a group may be only a fragment of its pathway.

- NH3 + Doxifluridine → H2O + H+ + 5'-Deoxy-5-fluorocytidine in the cytosol. 5'-deoxy-5-fluorocytidine aminohydrolase (EC 3.5.4.5), no gene assigned.
- H2O + 5-Fluorodihydrouracil → H+ + 2-Fluoro-3-ureidopropionic acid in the cytosol. 5,6-dihydro-5-fluorouracil amidohydrolase (EC 3.5.2.2), no gene assigned.
- Ribose 1-phosphate + 5-FU ⇌ Phosphate + H+ + 5-Fluorouridine in the cytosol. 5-fluorouridine:phosphate alpha-D-ribosyltransferase (EC 2.4.2.3), no gene assigned.
- ATP + 5-Fluorouridine ⇌ ADP + 5-Fluorouridine monophosphate in the cytosol. ATP:5-fluorouridine 5'-phosphotransferase (EC 2.7.1.48), no gene assigned.
- PRPP + 5-FU → PPi + 5-Fluorouridine monophosphate in the cytosol. 5-fluorouridine monophosphate:diphosphate (EC 2.4.2.10), no gene assigned.
- ATP + Floxuridine → ADP + 5-Fluorodeoxyuridine monophosphate in the cytosol. ATP:5-fluorodeoxyuridine 5'-phosphotransferase (EC 2.7.1.21), no gene assigned.
- PRPP + Mercaptopurine ⇌ PPi + 6-Thioinosine 5'-monophosphate in the cytosol. 6-thioinosine 5'-monophosphate:diphosphate (EC 2.4.2.8), no gene assigned.
- H2O + NAD + 6-Thioinosine 5'-monophosphate ⇌ NADH + H+ + 6-Thioxanthine 5'-monophosphate in the cytosol. 6-thioinosine 5'-monophosphate:NAD+ oxidoreductase (EC 1.1.1.205), no gene assigned.
- PRPP + 6-Methylmercaptopurine → PPi + 6-Methylthioinosine-5'-monophosphate in the cytosol. 6-methylthiopurine 5'-monophosphate ribonucleotide:diphosphate (EC 2.4.2.8), no gene assigned.
- PRPP + Thioguanine ⇌ PPi + 6-Thioguanosine monophosphate in the cytosol. 6-thioguanosine monophosphate:diphosphate (EC 2.4.2.8), no gene assigned.
- PPi + AMP + L-Glutamate + H+ + 6-Thioguanosine monophosphate → H2O + ATP + L-Glutamine + 6-Thioxanthine 5'-monophosphate in the cytosol. 6-thioxanthine 5'-monophosphate:L-glutamine amido-ligase (EC 6.3.5.2), no gene assigned.